Organism: Mycoplasma genitalium G37
Category: Metabolite Pathway / Metabolic
Propagated by homology from SMP0002076

Description
Most bacteria, including Escherichia coli, are composed of murein which protects and stabilizes the cell wall. Over half of the murein is broken down by Escherichia coli and recycled for the next generation. The main muropeptide is GlcNAc-anhydro-N-acetylmuramic acid (anhMurNAc)-l-Ala-γ-d-Glu-meso-Dap-d-Ala which enters the cytoplasm by AmpG protein. The peptide is then released from the muropeptide. 1,6-Anhydro-N-acetylmuramic acid (anhMurNAc) is recycled by its conversion to N-acetylglucosamine-phosphate (GlcNAc-P). The sugar is phosphorylated by anhydro-N-acetylmuramic acid kinase (AnmK) to produce MurNAc-P. Etherase cleaves MurNAc-P to produce N-acetyl-D-glucosamine 6-phosphate. The product can undergo further degradation or be recycled into peptidoglycan monomers. The pathway's final product is a peptidoglycan biosynthesis precursor, UDP-N-acetyl-α-D-muramate. The enzyme muropeptide ligase (mpl), attaches the recovered Ala-Glu-DAP tripeptide to the precursor UDP-N-acetyl-α-D-muramate to return to the peptide to the peptidoglycan biosynthetic pathway to synthesize the cell wall.

Pathway: 1,6-Anhydro-N-acetylmuramic Acid Recycling (SMP0711901)